Tepidimicrobiaceae_MAG_05__testmultiplegenomes_RAST_fbamodel_SEED_model (TheMEMOLab/SalmonMicrobialGenomeAtlas_SMGA), a genome-scale metabolic model of an organism or community that the file does not name: subsystems with one or two reactions
The model file names no subsystems; reactions are grouped by the subsystem or pathway that their identifiers have in BiGG, VMH, KEGG or MetaCyc, so a group may be only a fragment of its pathway.

1. ATP:acetate phosphotransferase, EC 2.7.2.1, 2.7.2.15
   ATP + Acetate ⇌ ADP + Acetylphosphate  (cytosol_0)
   Genes: Tepidimicrobiaceae_MAG_05__testmultiplegenomes.RAST.CDS.1493
Subsystem: Taurine and hypotaurine metabolism

1. Pyruvate:carbon-dioxide ligase (ADP-forming), EC 6.4.1.1
   ATP + Pyruvate + H2CO3 ⇌ ADP + Phosphate + Oxaloacetate + H+  (cytosol_0)
   Genes: Tepidimicrobiaceae_MAG_05__testmultiplegenomes.RAST.CDS.289
2. 2-oxoglutarate:ferredoxin oxidoreductase (decarboxylating), EC 1.2.7.3
   CoA + 2-Oxoglutarate + 2 Oxidizedferredoxin → CO2 + H+ + Succinyl-CoA + 2 Reducedferredoxin  (cytosol_0)
   Genes: (Tepidimicrobiaceae_MAG_05__testmultiplegenomes.RAST.CDS.643 or Tepidimicrobiaceae_MAG_05__testmultiplegenomes.RAST.CDS.107 or Tepidimicrobiaceae_MAG_05__testmultiplegenomes.RAST.CDS.285) or (Tepidimicrobiaceae_MAG_05__testmultiplegenomes.RAST.CDS.287 or Tepidimicrobiaceae_MAG_05__testmultiplegenomes.RAST.CDS.641 or Tepidimicrobiaceae_MAG_05__testmultiplegenomes.RAST.CDS.107) or (Tepidimicrobiaceae_MAG_05__testmultiplegenomes.RAST.CDS.288 or Tepidimicrobiaceae_MAG_05__testmultiplegenomes.RAST.CDS.640) or (Tepidimicrobiaceae_MAG_05__testmultiplegenomes.RAST.CDS.286 or Tepidimicrobiaceae_MAG_05__testmultiplegenomes.RAST.CDS.642)
Subsystem: Citrate cycle (TCA cycle)

1. acetaldehyde:NAD+ oxidoreductase (CoA-acetylating), EC 1.2.1.10
   NAD + CoA + Acetaldehyde ⇌ NADH + Acetyl-CoA + H+  (cytosol_0)
   Genes: Tepidimicrobiaceae_MAG_05__testmultiplegenomes.RAST.CDS.234 or Tepidimicrobiaceae_MAG_05__testmultiplegenomes.RAST.CDS.234
2. L-Phenylalanine:2-oxoglutarate aminotransferase, EC 2.6.1.1, 2.6.1.5, 2.6.1.57
   2-Oxoglutarate + L-Phenylalanine ⇌ L-Glutamate + Phenylpyruvate  (cytosol_0)
   Genes: (Tepidimicrobiaceae_MAG_05__testmultiplegenomes.RAST.CDS.900 and Tepidimicrobiaceae_MAG_05__testmultiplegenomes.RAST.CDS.900) or (Tepidimicrobiaceae_MAG_05__testmultiplegenomes.RAST.CDS.1727 or Tepidimicrobiaceae_MAG_05__testmultiplegenomes.RAST.CDS.262)
Subsystem: Phenylalanine metabolism

1. sn-Glycerol-3-phosphate:NADP+ 2-oxidoreductase, EC 1.1.1.94
   NADP + Glycerol-3-phosphate ⇌ NADPH + H+ + Glycerone-phosphate  (cytosol_0)
   Genes: Tepidimicrobiaceae_MAG_05__testmultiplegenomes.RAST.CDS.2093
2. sn-Glycerol-3-phosphate:NAD+ 2-oxidoreductase, EC 1.1.1.8, 1.1.1.94
   NAD + Glycerol-3-phosphate ⇌ NADH + H+ + Glycerone-phosphate  (cytosol_0)
   Genes: Tepidimicrobiaceae_MAG_05__testmultiplegenomes.RAST.CDS.2093
Subsystem: Glycerophospholipid metabolism

1. ATP:riboflavin 5'-phosphotransferase, EC 2.7.1.26
   ATP + Riboflavin ⇌ ADP + FMN + H+  (cytosol_0)
   Genes: Tepidimicrobiaceae_MAG_05__testmultiplegenomes.RAST.CDS.240
2. ATP:FMN adenylyltransferase, EC 2.7.7.2
   ATP + FMN → PPi + FAD  (cytosol_0)
   Genes: Tepidimicrobiaceae_MAG_05__testmultiplegenomes.RAST.CDS.240
Subsystem: Riboflavin metabolism

1. Sedoheptulose 1,7-bisphosphate D-glyceraldehyde-3-phosphate-lyase, EC 4.1.2.-, 4.1.2.13
   Sedoheptulose 1,7-bisphosphate ⇌ Glycerone-phosphate + D-Erythrose4-phosphate  (cytosol_0)
   Genes: Tepidimicrobiaceae_MAG_05__testmultiplegenomes.RAST.CDS.579
2. D Fructose 6 phosphate D glyceraldehyde 3 phosphate glycolaldehyde transferase, EC 2.2.1.1
   D-fructose-6-phosphate + Glyceraldehyde3-phosphate ⇌ D-Xylulose5-phosphate + D-Erythrose4-phosphate  (cytosol_0)
   Genes: Tepidimicrobiaceae_MAG_05__testmultiplegenomes.RAST.CDS.800 or Tepidimicrobiaceae_MAG_05__testmultiplegenomes.RAST.CDS.799
Subsystem: Carbon fixation in photosynthetic organisms

1. oxaloacetate carboxy lyase pyruvate forming, EC 1.1.1.38, 1.1.1.40, 4.1.1.112
   Oxaloacetate + H+ → CO2 + Pyruvate  (cytosol_0)
   Genes: Tepidimicrobiaceae_MAG_05__testmultiplegenomes.RAST.CDS.567
2. ATP:pyruvate,water phosphotransferase, EC 2.7.9.2
   H2O + ATP + Pyruvate → Phosphate + AMP + Phosphoenolpyruvate + 3 H+  (cytosol_0)
   Genes: Tepidimicrobiaceae_MAG_05__testmultiplegenomes.RAST.CDS.934 or Tepidimicrobiaceae_MAG_05__testmultiplegenomes.RAST.CDS.2016
Subsystem: Pyruvate metabolism

1. ATP:D-tagatose-6-phosphate 1-phosphotransferase, EC 2.7.1.11, 2.7.1.144, 2.7.1.56
   ATP + D-Tagatose 6-phosphate ⇌ ADP + H+ + D-Tagatose 1,6-biphosphate  (cytosol_0)
   Genes: Tepidimicrobiaceae_MAG_05__testmultiplegenomes.RAST.CDS.1483
2. UDPglucose 4-epimerase, EC 5.1.3.2
   UDP-glucose ⇌ UDP-galactose  (cytosol_0)
   Genes: Tepidimicrobiaceae_MAG_05__testmultiplegenomes.RAST.CDS.2164 or Tepidimicrobiaceae_MAG_05__testmultiplegenomes.RAST.CDS.1668 or Tepidimicrobiaceae_MAG_05__testmultiplegenomes.RAST.CDS.2165
Subsystem: Galactose metabolism

1. Superoxide:superoxide oxidoreductase, EC 1.15.1.1
   O2 + H2O2 → 2 H+ + 2 O2-  (cytosol_0)
   Genes: Tepidimicrobiaceae_MAG_05__testmultiplegenomes.RAST.CDS.946
Subsystem: superoxide radicals degradation

1. glycerone phosphate phosphate lyase methylglyoxal forming, EC 4.2.3.3
   Glycerone-phosphate → Phosphate + 2-Oxopropanal  (cytosol_0)
   Genes: Tepidimicrobiaceae_MAG_05__testmultiplegenomes.RAST.CDS.5
2. Propane-1,3-diol:NAD+ 1-oxidoreductase, EC 1.1.1.1, 1.1.1.202
   NADH + H+ + Propanal ⇌ NAD + Optal  (cytosol_0)
   Genes: Tepidimicrobiaceae_MAG_05__testmultiplegenomes.RAST.CDS.234
Subsystem: Propanoate metabolism

1. rxn02527, EC 1.1.1.-
   NADH + H+ + Butanal → NAD + n-Butanol  (cytosol_0)
   Genes: Tepidimicrobiaceae_MAG_05__testmultiplegenomes.RAST.CDS.758
Subsystem: Butanoate metabolism

1. F1 ATPase, EC 3.6.3.14, 7.1.2.2
   ADP [cytosol_0] + Phosphate [cytosol_0] + 4 H+ [extracellular_0] ⇌ H2O [cytosol_0] + ATP [cytosol_0] + 3 H+ [cytosol_0]
   Genes: Tepidimicrobiaceae_MAG_05__testmultiplegenomes.RAST.CDS.1328 or (Tepidimicrobiaceae_MAG_05__testmultiplegenomes.RAST.CDS.1325 and Tepidimicrobiaceae_MAG_05__testmultiplegenomes.RAST.CDS.1322 and Tepidimicrobiaceae_MAG_05__testmultiplegenomes.RAST.CDS.1324 and Tepidimicrobiaceae_MAG_05__testmultiplegenomes.RAST.CDS.1323) or Tepidimicrobiaceae_MAG_05__testmultiplegenomes.RAST.CDS.1329
Subsystem: ATP biosynthesis

1. Glycerol:NAD+ oxidoreductase, EC 1.1.1.-, 1.1.1.1, 1.1.1.21
   NAD + Glycerol ⇌ NADH + H+ + D-Glyceraldehyde  (cytosol_0)
   Genes: Tepidimicrobiaceae_MAG_05__testmultiplegenomes.RAST.CDS.234
Subsystem: Glycerolipid metabolism

1. ATP:Sedoheptulose 7-phosphate 1-phosphotransferase, EC 2.7.1.11
   ATP + Sedoheptulose7-phosphate → ADP + H+ + Sedoheptulose 1,7-bisphosphate  (cytosol_0)
   Genes: Tepidimicrobiaceae_MAG_05__testmultiplegenomes.RAST.CDS.1483
Subsystem: sedoheptulose bisphosphate bypass

1. rxn46184_c0, EC 1.2.7.12
   H2O + Formyl-methanofurans + 2 Oxidizedferredoxin ⇌ CO2 + H+ + Methanofurans + 2 Reducedferredoxin  (cytosol_0)
   Genes: Tepidimicrobiaceae_MAG_05__testmultiplegenomes.RAST.CDS.820
Subsystem: methanogenesis from H2 and CO2

1. S ribosylhomocysteine lyase, EC 4.4.1.21
   S-Ribosylhomocysteine → Homocysteine + 4-5-dihydroxy-2-3-pentanedione  (cytosol_0)
   Genes: Tepidimicrobiaceae_MAG_05__testmultiplegenomes.RAST.CDS.518
Subsystem: S-adenosyl-L-methionine cycle I

1. UDP N acetyl D mannosamine N acetyl beta D glucosaminyldiphosphoundecaprenol beta 1 4 N acetylmannosaminyltransferase, EC 2.4.1.187
   UDP-N-acetyl-D-mannosamine + Undecaprenyl diphospho N-acetyl-glucosamine ⇌ UDP + N-Acetyl-beta-D-mannosaminyl-1,4-N-acetyl-D- glucosaminyldiphosphoundecaprenol  (cytosol_0)
   Genes: Tepidimicrobiaceae_MAG_05__testmultiplegenomes.RAST.CDS.797
Subsystem: poly(ribitol phosphate) wall teichoic acid biosynthesis I (B. subtilis)

1. (5-Glutamyl)-peptide:amino-acid 5-glutamyltransferase, EC 2.3.2.2
   L-Glutamate + L-3-Cyanoalanine ⇌ H2O + gamma-Glutamyl-beta-cyanoalanine  (cytosol_0)
   Genes: Tepidimicrobiaceae_MAG_05__testmultiplegenomes.RAST.CDS.2111
Subsystem: Cyanoamino acid metabolism

1. L Aspartate 4 semialdehyde hydro lyase adding pyruvate and cyclizing, EC 4.2.1.52
   Pyruvate + L-Aspartate4-semialdehyde → 2 H2O + H+ + Dihydrodipicolinate  (cytosol_0)
   Genes: Tepidimicrobiaceae_MAG_05__testmultiplegenomes.RAST.CDS.1448
Subsystem: L-lysine biosynthesis I

1. UTP:alpha-D-glucose-1-phosphate uridylyltransferase, EC 2.7.7.9
   UTP + Glucose-1-phosphate → PPi + UDP-glucose  (cytosol_0)
   Genes: Tepidimicrobiaceae_MAG_05__testmultiplegenomes.RAST.CDS.2166 or Tepidimicrobiaceae_MAG_05__testmultiplegenomes.RAST.CDS.604
Subsystem: Pentose and glucuronate interconversions

1. ATP:lipoate adenylyltransferase, EC 2.7.7.63
   ATP + Lipoate → PPi + Lipoyl-AMP  (cytosol_0)
   Genes: Tepidimicrobiaceae_MAG_05__testmultiplegenomes.RAST.CDS.222 or Tepidimicrobiaceae_MAG_05__testmultiplegenomes.RAST.CDS.1881
2. ATP:lipoate adenylyltransferase, EC 2.7.7.63
   ATP + (R)-Lipoic acid → PPi + Lipoyl-AMP  (cytosol_0)
   Genes: Tepidimicrobiaceae_MAG_05__testmultiplegenomes.RAST.CDS.222 or Tepidimicrobiaceae_MAG_05__testmultiplegenomes.RAST.CDS.1881
Subsystem: Lipoic acid metabolism

1. thiosulfate:cyanide sulfurtranserase, EC 2.8.1.1
   HCN + H2S2O3 ⇌ H+ + Sulfite + Thiocyanate  (cytosol_0)
   Genes: Tepidimicrobiaceae_MAG_05__testmultiplegenomes.RAST.CDS.1070
2. adenosine 3 5 bisphosphate sulfite oxidized thioredoxin oxidoreductase 3 phosphoadenosine 5 phosphosulfate forming, EC 1.8.4.8
   3-phosphoadenylylsulfate + trdrd → Adenosine 3-5-bisphosphate + H+ + Sulfite + trdox  (cytosol_0)
   Genes: Tepidimicrobiaceae_MAG_05__testmultiplegenomes.RAST.CDS.1378
Subsystem: Sulfur metabolism

1. Biotin:CoA ligase (AMP-forming), EC 6.2.1.11, 6.3.4.10, 6.3.4.11
   ATP + BIOT → PPi + Biotinyl-5-AMP  (cytosol_0)
   Genes: Tepidimicrobiaceae_MAG_05__testmultiplegenomes.RAST.CDS.842
2. Biotinyl-5'-AMP:apo-[carboxylase] ligase (AMP-forming), EC 6.3.4.10, 6.3.4.11, 6.3.4.15
   Biotinyl-5-AMP + Apo-[carboxylase] ⇌ AMP + H+ + Holo-[carboxylase]  (cytosol_0)
   Genes: Tepidimicrobiaceae_MAG_05__testmultiplegenomes.RAST.CDS.842
Subsystem: Biotin metabolism

1. 6-Amino-2-oxohexanoate cyclation
   2-Oxo-6-aminocaproate → H2O + H+ + delta1-Piperideine-2-carboxylate  (cytosol_0)
   Genes: unknown gene
Subsystem: Lysine degradation

1. pyridoxal-5'-phosphate phosphohydrolase, EC 3.1.3.74
   H2O + Pyridoxal phosphate → Phosphate + Pyridoxal  (cytosol_0)
   Genes: Tepidimicrobiaceae_MAG_05__testmultiplegenomes.RAST.CDS.1382
2. ATP:pyridoxal 5'-phosphotransferase, EC 2.7.1.35
   ATP + Pyridoxal → Pyridoxal phosphate + ADP + H+  (cytosol_0)
   Genes: unknown gene
Subsystem: Vitamin B6 metabolism

1. Farnesyl diphosphate Isopentenyl diphosphate farnesyl cistransferase, EC 2.5.1.-
   Isopentenyldiphosphate + Farnesyldiphosphate → PPi + H+ + trans,trans,cis-Geranylgeranyl diphosphate  (cytosol_0)
   Genes: Tepidimicrobiaceae_MAG_05__testmultiplegenomes.RAST.CDS.491
Subsystem: rubber biosynthesis

1. Phosphoenolpyruvate:glycerone phosphotransferase, EC 2.7.1.121
   Phosphoenolpyruvate + Glycerone ⇌ Pyruvate + Glycerone-phosphate  (cytosol_0)
   Genes: Tepidimicrobiaceae_MAG_05__testmultiplegenomes.RAST.CDS.1821
Subsystem: glycerol degradation V

1. glutathione gamma glutamylaminopeptidase, EC 2.3.2.2, 3.4.19.13
   H2O + GSH ⇌ L-Glutamate + Cys-Gly  (cytosol_0)
   Genes: Tepidimicrobiaceae_MAG_05__testmultiplegenomes.RAST.CDS.2111
2. L cysteinylglycine dipeptidase, EC 3.4.11.1, 3.4.11.2, 3.4.11.23
   H2O + Cys-Gly ⇌ Glycine + L-Cysteine  (cytosol_0)
   Genes: Tepidimicrobiaceae_MAG_05__testmultiplegenomes.RAST.CDS.1999 or Tepidimicrobiaceae_MAG_05__testmultiplegenomes.RAST.CDS.2150 or (Tepidimicrobiaceae_MAG_05__testmultiplegenomes.RAST.CDS.1245 or Tepidimicrobiaceae_MAG_05__testmultiplegenomes.RAST.CDS.1231 or Tepidimicrobiaceae_MAG_05__testmultiplegenomes.RAST.CDS.1232 or Tepidimicrobiaceae_MAG_05__testmultiplegenomes.RAST.CDS.31) or Tepidimicrobiaceae_MAG_05__testmultiplegenomes.RAST.CDS.2150
Subsystem: Glutathione metabolism

1. alanine racemase, EC 5.1.1.1
   L-Alanine ⇌ D-Alanine  (cytosol_0)
   Genes: Tepidimicrobiaceae_MAG_05__testmultiplegenomes.RAST.CDS.787 or Tepidimicrobiaceae_MAG_05__testmultiplegenomes.RAST.CDS.581
2. D-AlanineD-Alanine ligase (ADP-forming), EC 6.3.2.4
   ATP + 2 D-Alanine → ADP + Phosphate + H+ + Ala-Ala  (cytosol_0)
   Genes: Tepidimicrobiaceae_MAG_05__testmultiplegenomes.RAST.CDS.463 or Tepidimicrobiaceae_MAG_05__testmultiplegenomes.RAST.CDS.1614
Subsystem: D-Alanine metabolism

1. 2-Oxo-4-methyl-3-carboxypentanoate decarboxylation
   H+ + 2-isopropyl-3-oxosuccinate → CO2 + 4MOP  (cytosol_0)
   Genes: unknown gene
Subsystem: Valine, leucine and isoleucine biosynthesis

1. rxn02989
   2-Amino-3-carboxymuconate semialdehyde → H2O + Quinolinate  (cytosol_0)
   Genes: unknown gene
Subsystem: Tryptophan metabolism

1. geranylgeranyl diphosphate isopentenyl diphosphate transtransferase, EC 2.5.1.81
   Isopentenyldiphosphate + Geranylgeranyl diphosphate → PPi + H+ + pendp  (cytosol_0)
   Genes: Tepidimicrobiaceae_MAG_05__testmultiplegenomes.RAST.CDS.1631
Subsystem: ophiobolin F biosynthesis

1. UDP N acetyl D glucosamine undecaprenyl phosphate N acetyl D glucosamine phosphotransferase, EC 2.7.8.33
   UDP-N-acetylglucosamine + Undecaprenylphosphate ⇌ UMP + Undecaprenyl diphospho N-acetyl-glucosamine  (cytosol_0)
   Genes: Tepidimicrobiaceae_MAG_05__testmultiplegenomes.RAST.CDS.304 or Tepidimicrobiaceae_MAG_05__testmultiplegenomes.RAST.CDS.582
Subsystem: enterobacterial common antigen biosynthesis

1. ATP:selenide, water phosphotransferase, EC 2.7.9.3
   H2O + ATP + Selenide → Phosphate + AMP + 2 H+ + Selenophosphate  (cytosol_0)
   Genes: Tepidimicrobiaceae_MAG_05__testmultiplegenomes.RAST.CDS.1659
Subsystem: Selenocompound metabolism

1. acyl-[acyl-carrier-protein] synthetase  (n-C10:0), EC 6.2.1.20
   ATP + Decanoate + ACP → PPi + AMP + H+ + Decanoyl-ACP  (cytosol_0)
   Genes: Tepidimicrobiaceae_MAG_05__testmultiplegenomes.RAST.CDS.1497 or Tepidimicrobiaceae_MAG_05__testmultiplegenomes.RAST.CDS.652
Subsystem: 9-decynoate biosynthesis

1. L-alanyl-gamma-glutamate epimerase, EC 5.1.1.-, 5.1.1.20
   L-alanine-D-glutamate ⇌ L-alanine-L-glutamate  (cytosol_0)
   Genes: Tepidimicrobiaceae_MAG_05__testmultiplegenomes.RAST.CDS.1367
Subsystem: muropeptide degradation

1. thiamin phosphate synthase, EC 2.5.1.3
   2 H+ + 4-Amino-2-methyl-5-diphosphomethylpyrimidine + (2R,5Z)-4-methyl-5-[2-(phosphonatooxy)ethylidene]-2,5-dihydro-1,3-thiazole-2-carboxylate → CO2 + PPi + Thiamine phosphate  (cytosol_0)
   Genes: Tepidimicrobiaceae_MAG_05__testmultiplegenomes.RAST.CDS.1184
Subsystem: thiamine diphosphate biosynthesis I (E. coli)

1. RXN-8243
   H2O2 + 2-Oxo-6-aminocaproate → H2O + CO2 + 5-Aminopentanoate  (cytosol_0)
   Genes: unknown gene
Subsystem: L-lysine degradation VII

1. molybdenum cofactor cytidylyltransferase, EC 2.7.7.76
   CTP + Mo-molybdopterin ⇌ PPi + MCD  (cytosol_0)
   Genes: Tepidimicrobiaceae_MAG_05__testmultiplegenomes.RAST.CDS.1401
Subsystem: cytidylyl molybdenum cofactor biosynthesis

1. rxn46694_c0, EC 2.5.1.129
   FMNH2 + DMAP ⇌ Phosphate + 3,3,4,5-tetramethyl-7-[(2S,3S,4R)-2,3,4-trihydroxy-5-(phosphonatooxy)pentyl]-2,3-dihydro-1H,7H-naphtho[1,8-fg]pteridine-9,11(8H,10H)-dione  (cytosol_0)
   Genes: Tepidimicrobiaceae_MAG_05__testmultiplegenomes.RAST.CDS.1682
Subsystem: prenylated FMNH2 biosynthesis

1. pyruvate:NAD+ 2-oxidoreductase (CoA-acetylating), EC 1.2.1.-, 1.2.1.M10, 1.2.4.1
   NAD + CoA + Pyruvate → NADH + CO2 + Acetyl-CoA  (cytosol_0)
   Genes: Tepidimicrobiaceae_MAG_05__testmultiplegenomes.RAST.CDS.207
Subsystem: pyruvate fermentation to acetate and lactate I

1. S methyl 5 thioadenosine amidohydrolase, EC 3.5.4.31
   H2O + H+ + 5-Methylthioadenosine → NH3 + 5'-Deoxy-5'-methylthioinosine  (cytosol_0)
   Genes: Tepidimicrobiaceae_MAG_05__testmultiplegenomes.RAST.CDS.784 or (Tepidimicrobiaceae_MAG_05__testmultiplegenomes.RAST.CDS.784 or Tepidimicrobiaceae_MAG_05__testmultiplegenomes.RAST.CDS.1160)
Subsystem: S-methyl-5'-thioadenosine degradation III

1. rxn43581_c0, EC 1.17.7.3
   H2O + 1-Hydroxy-2-methyl-2-butenyl 4-diphosphate + Oxidized-flavodoxins ⇌ 2 H+ + 2-C-methyl-D-erythritol2-4-cyclodiphosphate + Reduced-flavodoxins  (cytosol_0)
   Genes: Tepidimicrobiaceae_MAG_05__testmultiplegenomes.RAST.CDS.488
Subsystem: methylerythritol phosphate pathway I

1. UDP-2-acetamido-2,6-dideoxy-beta-L-talose 2-epimerase, EC 5.1.3.28
   UDP-2-acetamido-2,6-dideoxy-beta-L-talose ⇌ UDP-2-acetamido-2,6-dideoxy-L-galactose(2-)  (cytosol_0)
   Genes: Tepidimicrobiaceae_MAG_05__testmultiplegenomes.RAST.CDS.1139 or Tepidimicrobiaceae_MAG_05__testmultiplegenomes.RAST.CDS.1125
Subsystem: UDP-N-acetyl-beta-L-fucosamine biosynthesis

1. Fe2 plus NAD plus oxidoreductase, EC 1.16.1.7
   NAD + 2 Fe2+ + H+ ⇌ 2 fe3 + NADH  (cytosol_0)
   Genes: unknown gene
Subsystem: iron reduction and absorption

1. 1,4-dihydroxy-2-naphthoate octaprenyltransferase, EC 2.5.1.74
   1-4-Dihydroxy-2-naphthoate + Farnesylfarnesylgeraniol → 2-Demethylmenaquinol 8 + PPi + CO2  (cytosol_0)
   Genes: unknown gene
Subsystem: superpathway of chorismate metabolism

1. heptosyltransferase I (LPS core synthesis), EC 2.4.-.-
   ADP-L-glycero-D-manno-heptose + kdo2-lipid a + 3 H+ → heptosyl-kdo2-lipidA + ADP  (cytosol_0)
   Genes: unknown gene
2. heptosyltransferase II (LPS core synthesis), EC 2.-.-.-
   heptosyl-kdo2-lipidA + ADP-L-glycero-D-manno-heptose → heptosyl-heptosyl-kdo2-lipidA + ADP  (cytosol_0)
   Genes: unknown gene
Subsystem: Lipid A-core biosynthesis (E. coli K-12)